One subsystem of Generated by homology with MetaCyc database (JunGeng/Microbiota-D3), a genome-scale metabolic model of Bilophila wadsworthia ATCC 49260: 5 reactions and 5 genes.

1. butyryl-CoA dehydrogenase;butanoyl-CoA dehydrogenase, EC 1.3.8.1
   butanoyl-CoA + ETF-Oxidized + H+ <-> crotonyl-CoA + ETF-Reduced  (system)
   Genes: WP_029434515.1
   Evidence: PMID 13130521, 13319294, 13130522, 7601336

2. crotonyl-CoA hydratase;(S)-3-hydroxybutanoyl-CoA hydratase;crotonase;(S)-3-hydroxybutanoyl-CoA hydro-lyase (crotonoyl-CoA-forming);3-hydroxybutyryl-CoA dehydratase, EC 4.2.1.150
   (S)-3-hydroxybutanoyl-CoA <-> crotonyl-CoA + H2O  (system)
   Genes: WP_029434516.1

3. pyruvate synthase;pyruvate:ferredoxin oxidoreductase;pyruvate ferredoxin oxidoreductase;pyruvate-ferredoxin oxidoreductase, EC 1.2.7.1
   CoA + 2 Oxidized-ferredoxins + pyruvate <-> acetyl-CoA + CO2 + H+ + 2 Reduced-ferredoxins  (system)
   Genes: WP_029434921.1

4. acetyl-CoA C-acetyltransferase;acetoacetyl-CoA thiolase;acetyl-CoA acetyltransferase;acetoacetyl-CoA beta-ketothiolase, EC 2.3.1.9
   2 acetyl-CoA <-> acetoacetyl-CoA + CoA  (system)
   Genes: WP_029434513.1

5. (S)-3-hydroxybutyryl-CoA dehydrogenase;hydroxybutyryl-coA dehydrogenase;(S)-3-hydroxybutanoyl-CoA dehydrogeanse, EC 1.1.1.35
   NAD+ + (S)-3-hydroxybutanoyl-CoA <-> acetoacetyl-CoA + NADH + H+  (system)
   Genes: WP_029434514.1

Subsystem: pyruvate fermentation to butanol I